One subsystem of 674529.279 (emmamglass/ProbioticsAndWomensHealth), a genome-scale metabolic model of Bacteroides faecis: 13 reactions and 17 genes.
The model file names no subsystems; reactions are grouped by the subsystem or pathway that their identifiers have in BiGG, VMH, KEGG or MetaCyc, so a group may be only a fragment of its pathway.
Identifiers like bth:BT_1580 are KEGG genes, often of other species, which seem to stand in for this genome's matching genes.

1. (R)-S-Lactoylglutathione methylglyoxal-lyase (isomerizing), EC 4.4.1.5
   (R)-S-Lactoylglutathione <=> 2-Oxopropanal + GSH  (cytosol)
   Genes: bth:BT_1580 or bun:Bun01g_19980

2. Glyoxalase Ii, EC 3.1.2.6
   H2O + (R)-S-Lactoylglutathione <=> D-Lactate + GSH + H+  (cytosol)
   Genes: oih:OB1916 or cni:Calni_0339 or btho:Btheta7330_02716 or sht:KO02_11535

3. D-Lactate Dehydrogenase, EC 1.1.1.28
   NAD + D-Lactate <=> NADH + Pyruvate + H+  (cytosol)
   Genes: bth:BT_1575

4. NTP:pyruvate O2-phosphotransferase, EC 2.7.1.40
   NTP + Pyruvate <=> NDP + Phosphoenolpyruvate + H+  (cytosol)
   Genes: bth:BT_2841

5. Malate Dehydrogenase (Oxaloacetate Decarboxylating) (Nadp+), EC 1.1.1.40
   L-Malate + NADP <=> NADPH + CO2 + Pyruvate  (cytosol)
   Genes: bth:BT_1969

6. Pyruvate Formate Lyase, EC 2.3.1.54
   CoA + Pyruvate <=> Acetyl-CoA + Formate  (cytosol)
   Genes: bth:BT_4738

7. Acetyl Adenylate:Coa Acetyltransferase, EC 6.2.1.1
   CoA + Acetyl adenylate <=> AMP + Acetyl-CoA + H+  (cytosol)
   Genes: bth:BT_3755 or rch:RUM_09930

8. Acetyl-CoA hydrolase, EC 3.1.2.1
   H2O + Acetyl-CoA => CoA + Acetate + H+  (cytosol)
   Genes: aex:Astex_0115

9. ATP:acetate adenylyltransferase, EC 6.2.1.1
   ATP + Acetate => Acetyl adenylate + PPi  (cytosol)
   Genes: bth:BT_3755 or rch:RUM_09930

10. Pyruvate:Ubiquinone Oxidoreductase, EC 1.2.5.1
   Ferricytochrome b1 + H2O + Pyruvate <=> Ferrocytochrome b1 + CO2 + Acetate + 2 H+  (cytosol)
   Genes: btho:Btheta7330_01190

11. Ppdk, EC 2.7.9.1
   ATP + Phosphate + Pyruvate => PPi + AMP + Phosphoenolpyruvate + 2 H+  (cytosol)
   Genes: bth:BT_0644

12. ATP:pyruvate, water phosphotransferase, EC 2.7.9.2
   H2O + ATP + Pyruvate => Phosphate + AMP + Phosphoenolpyruvate + 3 H+  (cytosol)
   Genes: tte:TTE0164

13. Oxaloacetate Carboxy-Lyase (Pyruvate-Forming), EC 1.1.1.38, 1.1.1.40, 4.1.1.112
   Oxaloacetate + H+ => CO2 + Pyruvate  (cytosol)
   Genes: btho:Btheta7330_01318

Genes: bth:BT_3755, rch:RUM_09930, bth:BT_1580, bun:Bun01g_19980, bth:BT_2841, bth:BT_1969, bth:BT_4738, bth:BT_0644, oih:OB1916, cni:Calni_0339, btho:Btheta7330_02716, sht:KO02_11535, tte:TTE0164, btho:Btheta7330_01318, bth:BT_1575, aex:Astex_0115, btho:Btheta7330_01190

Subsystem: Pyruvate metabolism